# Degradation of aromatic compounds - Chlamydia psittaci 01DC11
KEGG pathway chs01220
Organism: Chlamydia psittaci 01DC11 (Prokaryotes > Bacteria > Chlamydiota > Chlamydia)
Derived from the reference map by orthology, which does not show that the pathway is active here.
Class: Pathway map

Microorganisms are known to be capable of degrading diverse chemical substances including man-made chemicals in the environment that are mostly aromatic compounds. This diagram illustrates combination patterns of reaction modules for biodegradation of aromatic compounds, consisting of three main types of ring dihydroxylation modules, followed by meta- or ortho-cleavage modules, together with an optional preprocessing module for converting methyl group to carboxyl group on the aromatic ring.

## Reactions
Phenol => 4-Hydroxybenzoate. 4-Hydroxybenzoate <=> Phenol + CO2 (R01238, EC 4.1.1.61). Catalysed by flavin prenyltransferase: CPS0A_0566.
